Folate biosynthesis - Canis lupus dingo (dingo)
KEGG pathway clud00790
Organism: Canis lupus dingo (dingo) (Eukaryotes > Animals > Mammals > Carnivora)
The steps and any description are KEGG's general ones. This genome's genes are matched to them by orthology.
Class: Metabolism > Metabolism of cofactors and vitamins

Tetrahydrobiopterin biosynthesis, GTP => BH4 (module M00842, complete in this genome)
Step 1: GTP => Formamidopyrimidine nucleoside triphosphate. GTP + H2O <=> Formamidopyrimidine nucleoside triphosphate (R00428, EC 3.5.4.16). Catalysed by GTP cyclohydrolase IA: GCH1 (112657354).
Step 2: Formamidopyrimidine nucleoside triphosphate => 2,5-Diaminopyrimidine nucleoside triphosphate. Formamidopyrimidine nucleoside triphosphate + H2O <=> 2,5-Diaminopyrimidine nucleoside triphosphate + Formate (R05046, EC 3.5.4.16). Catalysed by GTP cyclohydrolase IA: GCH1.
Step 3: 2,5-Diaminopyrimidine nucleoside triphosphate <=> 2,5-Diamino-6-(5'-triphosphoryl-3',4'-trihydroxy-2'-oxopentyl)-amino-4-oxopyrimidine (R05048, EC 3.5.4.16). Catalysed by GTP cyclohydrolase IA: GCH1.
Step 4: 2,5-Diamino-6-(5'-triphosphoryl-3',4'-trihydroxy-2'-oxopentyl)-amino-4-oxopyrimidine => 7,8-Dihydroneopterin 3'-triphosphate. 7,8-Dihydroneopterin 3'-triphosphate + H2O <=> 2,5-Diamino-6-(5'-triphosphoryl-3',4'-trihydroxy-2'-oxopentyl)-amino-4-oxopyrimidine (R04639, EC 3.5.4.16). Catalysed by GTP cyclohydrolase IA: GCH1.
Step 5: 7,8-Dihydroneopterin 3'-triphosphate => 6-Pyruvoyltetrahydropterin. 7,8-Dihydroneopterin 3'-triphosphate <=> 6-Pyruvoyltetrahydropterin + Triphosphate (R04286, EC 4.2.3.12). Catalysed by 6-pyruvoyltetrahydropterin/6-carboxytetrahydropterin synthase: PTS (112671332).
Step 6: 6-Pyruvoyltetrahydropterin => Tetrahydrobiopterin. Tetrahydrobiopterin + 2 NADP+ <=> 6-Pyruvoyltetrahydropterin + 2 NADPH + 2 H+ (R08208, EC 1.1.1.153). Catalysed by sepiapterin reductase: SPR (112664205).

Molybdenum cofactor biosynthesis, GTP => molybdenum cofactor (module M00880, complete in this genome)
Step 1: GTP => (8S)-3',8-Cyclo-7,8-dihydroguanosine 5'-triphosphate. GTP + S-Adenosyl-L-methionine + Reduced acceptor <=> (8S)-3',8-Cyclo-7,8-dihydroguanosine 5'-triphosphate + 5'-Deoxyadenosine + L-Methionine + Acceptor (R09394, EC 4.1.99.22). Catalysed by GTP 3',8-cyclase / cyclic pyranopterin monophosphate synthase: MOCS1 (112641546).
Step 2: (8S)-3',8-Cyclo-7,8-dihydroguanosine 5'-triphosphate => Precursor Z. (8S)-3',8-Cyclo-7,8-dihydroguanosine 5'-triphosphate + H2O <=> Precursor Z + Diphosphate (R11372, EC 4.6.1.17). Catalysed by GTP 3',8-cyclase / cyclic pyranopterin monophosphate synthase: MOCS1.
Step 3: Precursor Z => Molybdopterin. Precursor Z + 2 Thiocarboxy-[sulfur-carrier protein] <=> Molybdopterin + 2 Sulfur-carrier protein (R09395, EC 2.8.1.12). Catalysed by molybdopterin synthase catalytic subunit: MOCS2 (112651979).
Step 4: Molybdopterin => Adenylated molybdopterin. ATP + Molybdopterin <=> Diphosphate + Adenylated molybdopterin (R09726, EC 2.7.7.75). Catalysed by gephyrin: GPHN (112658047).
Step 5: Adenylated molybdopterin => Molybdoenzyme molybdenum cofactor. Adenylated molybdopterin + Molybdate <=> Molybdoenzyme molybdenum cofactor + AMP + H2O (R09735, EC 2.10.1.1). Catalysed by gephyrin: GPHN.

Tetrahydrofolate biosynthesis, GTP => THF (module M00126, partly present)
Step 1: GTP => Formamidopyrimidine nucleoside triphosphate. Reaction R00428 (GCH1), as in step 1 of module M00842.
Step 2: Formamidopyrimidine nucleoside triphosphate => 2,5-Diaminopyrimidine nucleoside triphosphate. Reaction R05046 (GCH1), as in step 2 of module M00842.
Step 3: 2,5-Diaminopyrimidine nucleoside triphosphate => 2,5-Diamino-6-(5'-triphosphoryl-3',4'-trihydroxy-2'-oxopentyl)-amino-4-oxopyrimidine. Reaction R05048 (GCH1), as in step 3 of module M00842.
Step 4: 2,5-Diamino-6-(5'-triphosphoryl-3',4'-trihydroxy-2'-oxopentyl)-amino-4-oxopyrimidine => 7,8-Dihydroneopterin 3'-triphosphate. Reaction R04639 (GCH1), as in step 4 of module M00842.
Step 5: 7,8-Dihydroneopterin 3'-triphosphate => Dihydroneopterin phosphate. Reaction R04638. No gene is listed for this step.
Step 6: Dihydroneopterin phosphate => 7,8-Dihydroneopterin. Reaction R04621. No gene is listed for this step.
Alternative to steps 5-6: 7,8-Dihydroneopterin 3'-triphosphate => 7,8-Dihydroneopterin. 7,8-Dihydroneopterin 3'-triphosphate + 3 H2O <=> 7,8-Dihydroneopterin + 3 Orthophosphate (R04620, EC 3.1.3.1). Catalysed by alkaline phosphatase: ALPL (112659997), ALPI (112670063).
Step 7: 7,8-Dihydroneopterin => 6-(Hydroxymethyl)-7,8-dihydropterin. Reaction R03504. No gene is listed for this step.
Step 8: 6-(Hydroxymethyl)-7,8-dihydropterin => 6-Hydroxymethyl-7,8-dihydropterin diphosphate. Reaction R03503. No gene is listed for this step.
Step 9: From the product of step 7: 6-(Hydroxymethyl)-7,8-dihydropterin => Dihydropteroate. Reaction R03066. No gene is listed for this step.
Step 10: From the product of step 8: 6-Hydroxymethyl-7,8-dihydropterin diphosphate => Dihydropteroate. Reaction R03067. No gene is listed for this step.
Step 11: Dihydropteroate => Dihydrofolate. ATP + Dihydropteroate + L-Glutamate <=> ADP + Orthophosphate + Dihydrofolate (R02237, EC 6.3.2.17). Catalysed by folylpolyglutamate synthase: FPGS (112677246).
Step 12: Dihydrofolate <=> Tetrahydrofolate. Tetrahydrofolate + NAD+ <=> Dihydrofolate + NADH + H+ (R00936, EC 1.5.1.3). Catalysed by dihydrofolate reductase: 112641868, 112642756, DHFR (112653421). Alternatively: Tetrahydrofolate + NADP+ <=> Dihydrofolate + NADPH + H+ (R00939, EC 1.5.1.3). Catalysed by dihydrofolate reductase: 112641868, 112642756, DHFR.

Further reactions
7,8-Dihydroneopterin 3'-triphosphate => 6-Carboxy-5,6,7,8-tetrahydropterin. 7,8-Dihydroneopterin 3'-triphosphate + H2O <=> 6-Carboxy-5,6,7,8-tetrahydropterin + Acetaldehyde + Triphosphate (R09959, EC 4.1.2.50). Catalysed by 6-pyruvoyltetrahydropterin/6-carboxytetrahydropterin synthase: PTS.
Dihydrofolate <=> Folate. Dihydrofolate + NAD+ <=> Folate + NADH + H+ (R02235, EC 1.5.1.3). Catalysed by dihydrofolate reductase: 112641868, 112642756, DHFR.
Folate => Tetrahydrofolate. Tetrahydrofolate + 2 NAD+ <=> Folate + 2 NADH + 2 H+ (R00937, EC 1.5.1.3). Catalysed by dihydrofolate reductase: 112641868, 112642756, DHFR.
Tetrahydrofolate <=> THF-L-glutamate. ATP + Tetrahydrofolate + L-Glutamate <=> ADP + Orthophosphate + THF-L-glutamate (R00942, EC 6.3.2.17). Catalysed by folylpolyglutamate synthase: FPGS.
Folate => Tetrahydrofolate. Tetrahydrofolate + 2 NADP+ <=> Folate + 2 NADPH + 2 H+ (R00940, EC 1.5.1.3). Catalysed by dihydrofolate reductase: 112641868, 112642756, DHFR.
Dihydrofolate <=> Folate. Dihydrofolate + NADP+ <=> Folate + NADPH + H+ (R02236, EC 1.5.1.3). Catalysed by dihydrofolate reductase: 112641868, 112642756, DHFR.
6-Pyruvoyltetrahydropterin => 6-Lactoyl-5,6,7,8-tetrahydropterin. 6-Lactoyl-5,6,7,8-tetrahydropterin + NADP+ <=> 6-Pyruvoyltetrahydropterin + NADPH + H+ (R04285, EC 1.1.1.184, 1.1.1.21). Catalysed by aldehyde reductase: AKR1B1 (112675135); carbonyl reductase 1: 112661582, 112661739, 112661740.
6-Lactoyl-5,6,7,8-tetrahydropterin => Tetrahydrobiopterin. Tetrahydrobiopterin + NADP+ <=> 6-Lactoyl-5,6,7,8-tetrahydropterin + NADPH + H+ (R01813, EC 1.1.1.153). Catalysed by sepiapterin reductase: SPR.
Tetrahydrobiopterin => 4a-Hydroxytetrahydrobiopterin. L-Phenylalanine + Tetrahydrobiopterin + Oxygen <=> L-Tyrosine + 4a-Hydroxytetrahydrobiopterin (R07211, EC 1.14.16.1). Catalysed by phenylalanine-4-hydroxylase: PAH (112654473).
4a-Hydroxytetrahydrobiopterin => Dihydrobiopterin. 4a-Hydroxytetrahydrobiopterin <=> Dihydrobiopterin + H2O (R04734, EC 4.2.1.96). Catalysed by 4a-hydroxytetrahydrobiopterin dehydratase: PCBD2 (112650070), PCBD1 (112651603).
Dihydrobiopterin <=> Tetrahydrobiopterin. Dihydrobiopterin + NADH + H+ <=> Tetrahydrobiopterin + NAD+ (R01793, EC 1.5.1.34). Catalysed by dihydropteridine reductase: QDPR (112653431).
Tetrahydrobiopterin => 4a-Hydroxytetrahydrobiopterin. L-Tyrosine + Tetrahydrobiopterin + Oxygen <=> 3,4-Dihydroxy-L-phenylalanine + 4a-Hydroxytetrahydrobiopterin (R07212, EC 1.14.16.2). Catalysed by tyrosine 3-monooxygenase: TH (112663223).
Tetrahydrobiopterin => 4a-Hydroxytetrahydrobiopterin. L-Tryptophan + Tetrahydrobiopterin + Oxygen <=> 5-Hydroxy-L-tryptophan + 4a-Hydroxytetrahydrobiopterin (R07213, EC 1.14.16.4). Catalysed by tryptophan 5-monooxygenase: TPH1 (112667710), TPH2 (112677769).
Dihydrobiopterin <=> Tetrahydrobiopterin. Dihydrobiopterin + NADPH + H+ <=> Tetrahydrobiopterin + NADP+ (R01794, EC 1.5.1.34). Catalysed by dihydropteridine reductase: QDPR.
7,8-Dihydrobiopterin => Tetrahydrobiopterin. Tetrahydrobiopterin + NADP+ <=> 7,8-Dihydrobiopterin + NADPH + H+ (R11765, EC 1.5.1.3). Catalysed by dihydrofolate reductase: 112641868, 112642756, DHFR.
Sepiapterin => 7,8-Dihydrobiopterin. 7,8-Dihydrobiopterin + NADP+ <=> Sepiapterin + NADPH + H+ (R02975, EC 1.1.1.153, 1.1.1.184). Catalysed by sepiapterin reductase: SPR; carbonyl reductase 1: 112661582, 112661739, 112661740.
6-Pyruvoyltetrahydropterin => 6-(1'-Hydroxy-2'-oxopropyl)-tetrahydropterin. 6-(1'-Hydroxy-2'-oxopropyl)-tetrahydropterin + NADP+ <=> 6-Pyruvoyltetrahydropterin + NADPH + H+ (R11763, EC 1.1.1.153, 1.1.1.213). Catalysed by sepiapterin reductase: SPR; aldo-keto reductase family 1 member C3: 112658979.
6-(1'-Hydroxy-2'-oxopropyl)-tetrahydropterin => Tetrahydrobiopterin. Tetrahydrobiopterin + NADP+ <=> 6-(1'-Hydroxy-2'-oxopropyl)-tetrahydropterin + NADPH + H+ (R11764, EC 1.1.1.21). Catalysed by aldehyde reductase: AKR1B1.
Molybdoenzyme molybdenum cofactor => Thio-molybdenum cofactor. Molybdoenzyme molybdenum cofactor + L-Cysteine + Reduced acceptor + H+ <=> Thio-molybdenum cofactor + L-Alanine + H2O + Acceptor (R11583, EC 2.8.1.9). Catalysed by molybdenum cofactor sulfurtransferase: MOCOS (112647863).
THF-polyglutamate <=> THF-polyglutamate. ATP + THF-polyglutamate(n) + L-Glutamate <=> ADP + Orthophosphate + THF-polyglutamate(n+1) (R04241, EC 6.3.2.17). Catalysed by folylpolyglutamate synthase: FPGS.
THF-polyglutamate => Tetrahydrofolate. THF-polyglutamate + (n-1) H2O <=> Tetrahydrofolate + (n-1) L-Glutamate (R04242, EC 3.4.19.9). Catalysed by gamma-glutamyl hydrolase: GGH (112678516).

Modules complete in this genome
Tetrahydrobiopterin biosynthesis, GTP => BH4 (M00842)
Molybdenum cofactor biosynthesis, GTP => molybdenum cofactor (M00880)
